A KEGG organism pathway
Organism: Mesomycoplasma hyopneumoniae 168 (Prokaryotes > Bacteria > Mycoplasmatota > Mesomycoplasma)
Genes are placed on KEGG's reference pathway by orthology. The organism may not use every step.

Reaction sequence 1 (genes listed for only part of it)
(1) L-Methionine => S-Adenosyl-L-methionine. Orthophosphate + Diphosphate + S-Adenosyl-L-methionine <=> ATP + L-Methionine + H2O (R00177, EC 2.5.1.6). Catalysed by S-adenosylmethionine synthetase: metK (MHP168_461).
(2) S-Adenosyl-L-methionine => S-Adenosyl-L-homocysteine. S-Adenosyl-L-methionine + DNA cytosine <=> S-Adenosyl-L-homocysteine + 5-Methylcytosine in DNA (R04858, EC 2.1.1.37). Catalysed by DNA (cytosine-5)-methyltransferase 1: MHP168_623.
(3) S-Adenosyl-L-homocysteine => L-Homocysteine. Reaction R00192. No gene is listed for this step.
(4) L-Serine + L-Homocysteine => L-Cystathionine. Reaction R01290. No gene is listed for this step.

Further reactions
  5'-Methylthioadenosine => 5-Methylthio-D-ribose. 5'-Methylthioadenosine + H2O <=> Adenine + 5-Methylthio-D-ribose (R01401, EC 3.2.2.9). Catalysed by adenosylhomocysteine nucleosidase: MHP168_485.
  S-Adenosyl-L-homocysteine => S-Ribosyl-L-homocysteine. S-Adenosyl-L-homocysteine + H2O <=> S-Ribosyl-L-homocysteine + Adenine (R00194, EC 3.2.2.9). Catalysed by adenosylhomocysteine nucleosidase: MHP168_485.
  Mercaptopyruvate => 3-Mercaptolactate. 3-Mercaptolactate + NAD+ <=> Mercaptopyruvate + NADH + H+ (R03104, EC 1.1.1.27). Catalysed by L-lactate dehydrogenase: ldh (MHP168_481), ldh (MHP168_167).

This pathway is Cysteine and methionine metabolism - Mesomycoplasma hyopneumoniae 168.
KEGG pathway mhn00270
Class: Metabolism > Amino acid metabolism
